Peptidoglycan biosynthesis in Mycoplasmopsis cynos C142
Subsystem of KBase model GCF_000328725.1, a genome-scale metabolic model of Mycoplasmopsis cynos C142. It holds 3 reactions.
The model file names no subsystems; reactions are grouped by the subsystem or pathway that their identifiers have in BiGG, VMH, KEGG or MetaCyc, so a group may be only a fragment of its pathway.

1. Undecaprenyl-diphosphate phosphohydrolase (rxn03901_c0), EC 3.6.1.27
   H2O + Bactoprenyl diphosphate → Phosphate + 2 H+ + Undecaprenylphosphate  (cytosol)

2. UDP-N-acetylmuramoyl-L-alanyl-gamma-D-glutamyl-meso-2,6-diaminopimeloyl-D-alanyl-D-alanine:undecaprenyl-phosphate phospho-N-acetylmuramoyl-pentapeptide-transferase (rxn03904_c0), EC 2.7.8.13
   Undecaprenylphosphate + UDP-N-acetylmuramoyl-L-alanyl-D-glutamyl-6-carboxy-L-lysyl-D-alanyl- D-alanine → UMP + Undecaprenyl-diphospho-N-acetylmuramoyl-L-alanyl-D-glutamyl-meso-2-6-diaminopimeloyl-D-alanyl-D-alanine  (cytosol)

3. UDP-N-acetyl-D-glucosamine:undecaprenyl-diphospho-N-acetylmuramoyl-L-alanyl-gamma-D-glutamyl-meso-2,6-diaminopimeloyl-D-alanyl-D-alanine 4-beta-N-acetylglucosaminlytransferase (rxn03408_c0), EC 2.4.1.227
   UDP-N-acetylglucosamine + Undecaprenyl-diphospho-N-acetylmuramoyl-L-alanyl-D-glutamyl-meso-2-6-diaminopimeloyl-D-alanyl-D-alanine → UDP + Undecaprenyl-diphospho-N-acetylmuramoyl--N-acetylglucosamine-L-ala-D-glu-meso-2-6-diaminopimeloyl-D-ala-D-ala  (cytosol)